Transport in an organism or community that the file does not name (part 1 of 4)
Subsystem of constrainedNodule (diCenzo-Lab/011_2023_Soybean_FBA), a genome-scale metabolic model of an organism or community that the file does not name. It holds 680 reactions and 10 genes.
The model file names no subsystems; reactions are grouped by the subsystem or pathway that their identifiers have in BiGG, VMH, KEGG or MetaCyc, so a group may be only a fragment of its pathway.

1. Leave_R_2KG-2K-ADIPATE_mc
   Leave_2-KETOGLUTARATE [mitochondrion] + Leave_2K-ADIPATE [cytosol] <-> Leave_2-KETOGLUTARATE [cytosol] + Leave_2K-ADIPATE [mitochondrion]

2. Leave_R_2KG_MAL_mc
   Leave_2-KETOGLUTARATE [mitochondrion] + Leave_MAL [cytosol] <-> Leave_2-KETOGLUTARATE [cytosol] + Leave_MAL [mitochondrion]

3. Leave_R_2KG_MAL_pc
   Leave_2-KETOGLUTARATE [compartment p] + Leave_MAL [cytosol] <-> Leave_2-KETOGLUTARATE [cytosol] + Leave_MAL [compartment p]

4. Leave_R_2KG_SUC_mc
   Leave_2-KETOGLUTARATE [mitochondrion] + Leave_SUC [cytosol] <-> Leave_2-KETOGLUTARATE [cytosol] + Leave_SUC [mitochondrion]

5. Leave_R_OAA_SUC_mc
   Leave_OXALACETIC_ACID [mitochondrion] + Leave_SUC [cytosol] <-> Leave_OXALACETIC_ACID [cytosol] + Leave_SUC [mitochondrion]

6. Leave_R_OAA_ACONITATE_mc
   Leave_CIS-ACONITATE [cytosol] + Leave_OXALACETIC_ACID [mitochondrion] + Leave_PROTON [cytosol] <-> Leave_CIS-ACONITATE [mitochondrion] + Leave_OXALACETIC_ACID [cytosol] + Leave_PROTON [mitochondrion]

7. Leave_R_MAL_ACONITATE_mc
   Leave_CIS-ACONITATE [cytosol] + Leave_MAL [mitochondrion] + Leave_PROTON [cytosol] <-> Leave_CIS-ACONITATE [mitochondrion] + Leave_MAL [cytosol] + Leave_PROTON [mitochondrion]

8. Leave_R_GLT_MAL_pc
   Leave_GLT [compartment p] + Leave_MAL [cytosol] <-> Leave_GLT [cytosol] + Leave_MAL [compartment p]

9. Leave_R_GLN_GLU_mc
   Leave_GLN [mitochondrion] + Leave_GLT [cytosol] <-> Leave_GLN [cytosol] + Leave_GLT [mitochondrion]

10. Leave_R_GLN_GLU_pc
   Leave_GLN [compartment p] + Leave_GLT [cytosol] <-> Leave_GLN [cytosol] + Leave_GLT [compartment p]

11. Leave_R_PRO_GLU_mc
   Leave_GLT [cytosol] + Leave_PRO [mitochondrion] <-> Leave_GLT [mitochondrion] + Leave_PRO [cytosol]

12. Leave_R_PRO_cm
   0.25 Leave_ATP [cytosol] + Leave_PRO [cytosol] -> 0.25 Leave_ADP [cytosol] + 0.25 Leave_PROTON [cytosol] + Leave_PRO [mitochondrion] + 0.25 Leave_Pi [cytosol]

13. Leave_R_ATP_ADP_Pi_pc
   Leave_ADP [cytosol] + Leave_ATP [compartment p] + Leave_Pi [cytosol] <-> Leave_ADP [compartment p] + Leave_ATP [cytosol] + Leave_Pi [compartment p]

14. Leave_R_AMP_ATP_xc
   Leave_AMP [compartment x] + Leave_ATP [cytosol] <-> Leave_AMP [cytosol] + Leave_ATP [compartment x]

15. Leave_R_ATP_AMP_mc
   Leave_AMP [cytosol] + Leave_ATP [mitochondrion] <-> Leave_AMP [mitochondrion] + Leave_ATP [cytosol]

16. Leave_R_ARACHIDIC_ACID_xc
   Leave_ARACHIDIC_ACID [cytosol] + Leave_ATP [cytosol] + Leave_WATER [cytosol] -> Leave_ADP [cytosol] + Leave_ARACHIDIC_ACID [compartment x] + Leave_PROTON [cytosol] + Leave_Pi [cytosol]

17. Leave_R_ATP_ADP_xc
   Leave_ADP [cytosol] + Leave_ATP [compartment x] <-> Leave_ADP [compartment x] + Leave_ATP [cytosol]

18. Leave_R_PALMITATE_rev_xc
   2 Leave_ATP [cytosol] + Leave_PALMITATE [cytosol] + 2 Leave_WATER [cytosol] -> 2 Leave_ADP [cytosol] + Leave_PALMITATE [compartment x] + 2 Leave_PROTON [cytosol] + 2 Leave_Pi [cytosol]

19. Leave_R_MAL_ISOCITRATE_mc
   Leave_MAL [mitochondrion] + Leave_PROTON [cytosol] + Leave_THREO-DS-ISO-CITRATE [cytosol] <-> Leave_MAL [cytosol] + Leave_PROTON [mitochondrion] + Leave_THREO-DS-ISO-CITRATE [mitochondrion]

20. Leave_R_OAA_MAL_mc
   Leave_MAL [cytosol] + Leave_OXALACETIC_ACID [mitochondrion] <-> Leave_MAL [mitochondrion] + Leave_OXALACETIC_ACID [cytosol]

21. Leave_R_OAA_CIT_mc
   Leave_CIT [cytosol] + Leave_OXALACETIC_ACID [mitochondrion] + Leave_PROTON [cytosol] <-> Leave_CIT [mitochondrion] + Leave_OXALACETIC_ACID [cytosol] + Leave_PROTON [mitochondrion]

22. Leave_R_OAA_cx
   0.25 Leave_ATP [cytosol] + Leave_OXALACETIC_ACID [cytosol] -> 0.25 Leave_ADP [cytosol] + Leave_OXALACETIC_ACID [compartment x] + 0.25 Leave_PROTON [cytosol] + 0.25 Leave_Pi [cytosol]

23. Leave_R_OAA_xc
   0.25 Leave_ATP [cytosol] + Leave_OXALACETIC_ACID [compartment x] -> 0.25 Leave_ADP [cytosol] + Leave_OXALACETIC_ACID [cytosol] + 0.25 Leave_PROTON [cytosol] + 0.25 Leave_Pi [cytosol]

24. Leave_R_Pi_H+_pc
   Leave_PROTON [compartment p] + Leave_Pi [compartment p] <-> Leave_PROTON [cytosol] + Leave_Pi [cytosol]

25. Leave_R_PROTON_cm
   0.25 Leave_ATP [cytosol] + 0.75 Leave_PROTON [cytosol] -> 0.25 Leave_ADP [cytosol] + Leave_PROTON [mitochondrion] + 0.25 Leave_Pi [cytosol]

26. Leave_R_PROTON_mc
   0.25 Leave_ATP [cytosol] + Leave_PROTON [mitochondrion] -> 0.25 Leave_ADP [cytosol] + 1.25 Leave_PROTON [cytosol] + 0.25 Leave_Pi [cytosol]

27. Leave_R_PROTON_cp
   0.25 Leave_ATP [cytosol] + 0.75 Leave_PROTON [cytosol] -> 0.25 Leave_ADP [cytosol] + Leave_PROTON [compartment p] + 0.25 Leave_Pi [cytosol]

28. Leave_R_PROTON_pc
   0.25 Leave_ATP [cytosol] + Leave_PROTON [compartment p] -> 0.25 Leave_ADP [cytosol] + 1.25 Leave_PROTON [cytosol] + 0.25 Leave_Pi [cytosol]

29. Leave_R_PROTON_cx
   0.25 Leave_ATP [cytosol] + 0.75 Leave_PROTON [cytosol] -> 0.25 Leave_ADP [cytosol] + Leave_PROTON [compartment x] + 0.25 Leave_Pi [cytosol]

30. Leave_R_PROTON_xc
   0.25 Leave_ATP [cytosol] + Leave_PROTON [compartment x] -> 0.25 Leave_ADP [cytosol] + 1.25 Leave_PROTON [cytosol] + 0.25 Leave_Pi [cytosol]

31. Leave_R_DHAP_Pi_pc
   Leave_DIHYDROXY-ACETONE-PHOSPHATE [compartment p] + Leave_Pi [cytosol] <-> Leave_DIHYDROXY-ACETONE-PHOSPHATE [cytosol] + Leave_Pi [compartment p]

32. Leave_R_PEP_Pi_pc
   Leave_PHOSPHO-ENOL-PYRUVATE [compartment p] + Leave_Pi [cytosol] <-> Leave_PHOSPHO-ENOL-PYRUVATE [cytosol] + Leave_Pi [compartment p]

33. Leave_R_X5P_Pi_pc
   Leave_Pi [cytosol] + Leave_XYLULOSE-5-PHOSPHATE [compartment p] <-> Leave_Pi [compartment p] + Leave_XYLULOSE-5-PHOSPHATE [cytosol]

34. Leave_R_SUC_Pi_mc
   Leave_Pi [cytosol] + Leave_SUC [mitochondrion] <-> Leave_Pi [mitochondrion] + Leave_SUC [cytosol]

35. Leave_R_Pi_H+_mc
   0.25 Leave_ATP [cytosol] + Leave_Pi [mitochondrion] -> 0.25 Leave_ADP [cytosol] + 0.25 Leave_PROTON [cytosol] + 1.25 Leave_Pi [cytosol]

36. Leave_R_Pi_H+_cm
   0.25 Leave_ATP [cytosol] + 0.75 Leave_Pi [cytosol] -> 0.25 Leave_ADP [cytosol] + 0.25 Leave_PROTON [cytosol] + Leave_Pi [mitochondrion]

37. Leave_R_Pi_cx
   0.25 Leave_ATP [cytosol] + 0.75 Leave_Pi [cytosol] -> 0.25 Leave_ADP [cytosol] + 0.25 Leave_PROTON [cytosol] + Leave_Pi [compartment x]

38. Leave_R_Pi_xc
   0.25 Leave_ATP [cytosol] + Leave_Pi [compartment x] -> 0.25 Leave_ADP [cytosol] + 0.25 Leave_PROTON [cytosol] + 1.25 Leave_Pi [cytosol]

39. Leave_R_MAL_cx
   0.25 Leave_ATP [cytosol] + Leave_MAL [cytosol] -> 0.25 Leave_ADP [cytosol] + Leave_MAL [compartment x] + 0.25 Leave_PROTON [cytosol] + 0.25 Leave_Pi [cytosol]

40. Leave_R_MAL_xc
   0.25 Leave_ATP [cytosol] + Leave_MAL [compartment x] -> 0.25 Leave_ADP [cytosol] + Leave_MAL [cytosol] + 0.25 Leave_PROTON [cytosol] + 0.25 Leave_Pi [cytosol]

41. Leave_R_10-FORMYL-THF_cp
   Leave_10-FORMYL-THF [cytosol] + 0.25 Leave_ATP [cytosol] -> Leave_10-FORMYL-THF [compartment p] + 0.25 Leave_ADP [cytosol] + 0.25 Leave_PROTON [cytosol] + 0.25 Leave_Pi [cytosol]

42. Leave_R_10-FORMYL-THF_pc
   Leave_10-FORMYL-THF [compartment p] + 0.25 Leave_ATP [cytosol] -> Leave_10-FORMYL-THF [cytosol] + 0.25 Leave_ADP [cytosol] + 0.25 Leave_PROTON [cytosol] + 0.25 Leave_Pi [cytosol]

43. Leave_R_2KETOBUTYRYL-TRANS_cm
   Leave_3-KETOBUTYRATE [cytosol] + 0.25 Leave_ATP [cytosol] -> Leave_3-KETOBUTYRATE [mitochondrion] + 0.25 Leave_ADP [cytosol] + 0.25 Leave_PROTON [cytosol] + 0.25 Leave_Pi [cytosol]

44. Leave_R_2KETOBUTYRYL-TRANS_mc
   Leave_3-KETOBUTYRATE [mitochondrion] + 0.25 Leave_ATP [cytosol] -> Leave_3-KETOBUTYRATE [cytosol] + 0.25 Leave_ADP [cytosol] + 0.25 Leave_PROTON [cytosol] + 0.25 Leave_Pi [cytosol]

45. Leave_R_2OXOBUT-TRANS_cp
   Leave_2-OXOBUTANOATE [cytosol] + 0.25 Leave_ATP [cytosol] -> Leave_2-OXOBUTANOATE [compartment p] + 0.25 Leave_ADP [cytosol] + 0.25 Leave_PROTON [cytosol] + 0.25 Leave_Pi [cytosol]

46. Leave_R_2OXOBUT-TRANS_pc
   Leave_2-OXOBUTANOATE [compartment p] + 0.25 Leave_ATP [cytosol] -> Leave_2-OXOBUTANOATE [cytosol] + 0.25 Leave_ADP [cytosol] + 0.25 Leave_PROTON [cytosol] + 0.25 Leave_Pi [cytosol]

47. Leave_R_4-AMINO-BUTYRATE_cm
   Leave_4-AMINO-BUTYRATE [cytosol] + 0.25 Leave_ATP [cytosol] -> Leave_4-AMINO-BUTYRATE [mitochondrion] + 0.25 Leave_ADP [cytosol] + 0.25 Leave_PROTON [cytosol] + 0.25 Leave_Pi [cytosol]

48. Leave_R_4-AMINO-BUTYRATE_mc
   Leave_4-AMINO-BUTYRATE [mitochondrion] + 0.25 Leave_ATP [cytosol] -> Leave_4-AMINO-BUTYRATE [cytosol] + 0.25 Leave_ADP [cytosol] + 0.25 Leave_PROTON [cytosol] + 0.25 Leave_Pi [cytosol]

49. Leave_R_5-METHYL-THF_cp
   Leave_5-METHYL-THF [cytosol] + 0.25 Leave_ATP [cytosol] -> Leave_5-METHYL-THF [compartment p] + 0.25 Leave_ADP [cytosol] + 0.25 Leave_PROTON [cytosol] + 0.25 Leave_Pi [cytosol]

50. Leave_R_5-METHYL-THF_pc
   Leave_5-METHYL-THF [compartment p] + 0.25 Leave_ATP [cytosol] -> Leave_5-METHYL-THF [cytosol] + 0.25 Leave_ADP [cytosol] + 0.25 Leave_PROTON [cytosol] + 0.25 Leave_Pi [cytosol]

51. Leave_R_ACETALD_cm
   Leave_ACETALD [cytosol] + 0.25 Leave_ATP [cytosol] -> Leave_ACETALD [mitochondrion] + 0.25 Leave_ADP [cytosol] + 0.25 Leave_PROTON [cytosol] + 0.25 Leave_Pi [cytosol]

52. Leave_R_ACETALD_mc
   Leave_ACETALD [mitochondrion] + 0.25 Leave_ATP [cytosol] -> Leave_ACETALD [cytosol] + 0.25 Leave_ADP [cytosol] + 0.25 Leave_PROTON [cytosol] + 0.25 Leave_Pi [cytosol]

53. Leave_R_ACET_cm
   Leave_ACET [cytosol] + 0.25 Leave_ATP [cytosol] -> Leave_ACET [mitochondrion] + 0.25 Leave_ADP [cytosol] + 0.25 Leave_PROTON [cytosol] + 0.25 Leave_Pi [cytosol]

54. Leave_R_ACET_mc
   Leave_ACET [mitochondrion] + 0.25 Leave_ATP [cytosol] -> Leave_ACET [cytosol] + 0.25 Leave_ADP [cytosol] + 0.25 Leave_PROTON [cytosol] + 0.25 Leave_Pi [cytosol]

55. Leave_R_ACET_cp
   Leave_ACET [cytosol] + 0.25 Leave_ATP [cytosol] -> Leave_ACET [compartment p] + 0.25 Leave_ADP [cytosol] + 0.25 Leave_PROTON [cytosol] + 0.25 Leave_Pi [cytosol]

56. Leave_R_ACET_pc
   Leave_ACET [compartment p] + 0.25 Leave_ATP [cytosol] -> Leave_ACET [cytosol] + 0.25 Leave_ADP [cytosol] + 0.25 Leave_PROTON [cytosol] + 0.25 Leave_Pi [cytosol]

57. Leave_R_AMP_cp
   Leave_AMP [cytosol] + 0.25 Leave_ATP [cytosol] -> 0.25 Leave_ADP [cytosol] + Leave_AMP [compartment p] + 0.25 Leave_PROTON [cytosol] + 0.25 Leave_Pi [cytosol]

58. Leave_R_AMP_pc
   Leave_AMP [compartment p] + 0.25 Leave_ATP [cytosol] -> 0.25 Leave_ADP [cytosol] + Leave_AMP [cytosol] + 0.25 Leave_PROTON [cytosol] + 0.25 Leave_Pi [cytosol]

59. Leave_R_ARG_cm
   Leave_ARG [cytosol] + 0.25 Leave_ATP [cytosol] -> 0.25 Leave_ADP [cytosol] + Leave_ARG [mitochondrion] + 0.25 Leave_PROTON [cytosol] + 0.25 Leave_Pi [cytosol]

60. Leave_R_ARG_ORNITHINE_mc
   Leave_ARG [mitochondrion] + Leave_L-ORNITHINE [cytosol] <-> Leave_ARG [cytosol] + Leave_L-ORNITHINE [mitochondrion]

61. Leave_R_ARG_mc
   Leave_ARG [mitochondrion] + 0.25 Leave_ATP [cytosol] -> 0.25 Leave_ADP [cytosol] + Leave_ARG [cytosol] + 0.25 Leave_PROTON [cytosol] + 0.25 Leave_Pi [cytosol]

62. Leave_R_Alpha-Linolenate_cp
   0.25 Leave_ATP [cytosol] + Leave_LINOLENIC_ACID [cytosol] -> 0.25 Leave_ADP [cytosol] + Leave_LINOLENIC_ACID [compartment p] + 0.25 Leave_PROTON [mitochondrion] + 0.25 Leave_Pi [mitochondrion]

63. Leave_R_Alpha-Linolenate_pc
   0.25 Leave_ATP [cytosol] + Leave_LINOLENIC_ACID [compartment p] -> 0.25 Leave_ADP [cytosol] + 0.25 Leave_PROTON [mitochondrion] + 0.25 Leave_Pi [mitochondrion] + Leave_LINOLENIC_ACID [cytosol]

64. Leave_R_CPD-4211_cx
   0.25 Leave_ATP [cytosol] + Leave_CPD-4211 [cytosol] -> 0.25 Leave_ADP [cytosol] + Leave_CPD-4211 [compartment x] + 0.25 Leave_PROTON [cytosol] + 0.25 Leave_Pi [cytosol]

65. Leave_R_CPD-4211_xc
   0.25 Leave_ATP [cytosol] + Leave_CPD-4211 [compartment x] -> 0.25 Leave_ADP [cytosol] + Leave_CPD-4211 [cytosol] + 0.25 Leave_PROTON [cytosol] + 0.25 Leave_Pi [cytosol]

66. Leave_R_CPD-499_cx
   0.25 Leave_ATP [cytosol] + Leave_CPD-499 [cytosol] -> 0.25 Leave_ADP [cytosol] + Leave_CPD-499 [compartment x] + 0.25 Leave_PROTON [cytosol] + 0.25 Leave_Pi [cytosol]

67. Leave_R_CPD-499_xc
   0.25 Leave_ATP [cytosol] + Leave_CPD-499 [compartment x] -> 0.25 Leave_ADP [cytosol] + Leave_CPD-499 [cytosol] + 0.25 Leave_PROTON [cytosol] + 0.25 Leave_Pi [cytosol]

68. Leave_R_CYS_cm
   0.25 Leave_ATP [cytosol] + Leave_CYS [cytosol] -> 0.25 Leave_ADP [cytosol] + Leave_CYS [mitochondrion] + 0.25 Leave_PROTON [cytosol] + 0.25 Leave_Pi [cytosol]

69. Leave_R_CYS_mc
   0.25 Leave_ATP [cytosol] + Leave_CYS [mitochondrion] -> 0.25 Leave_ADP [cytosol] + Leave_CYS [cytosol] + 0.25 Leave_PROTON [cytosol] + 0.25 Leave_Pi [cytosol]

70. Leave_R_CYS_cp
   0.25 Leave_ATP [cytosol] + Leave_CYS [cytosol] -> 0.25 Leave_ADP [cytosol] + Leave_CYS [compartment p] + 0.25 Leave_PROTON [cytosol] + 0.25 Leave_Pi [cytosol]

71. Leave_R_CYS_pc
   0.25 Leave_ATP [cytosol] + Leave_CYS [compartment p] -> 0.25 Leave_ADP [cytosol] + Leave_CYS [cytosol] + 0.25 Leave_PROTON [cytosol] + 0.25 Leave_Pi [cytosol]

72. Leave_R_DELTA3-ISOPENTENYL-PP_cp
   0.25 Leave_ATP [cytosol] + Leave_DELTA3-ISOPENTENYL-PP [cytosol] -> 0.25 Leave_ADP [cytosol] + Leave_DELTA3-ISOPENTENYL-PP [compartment p] + 0.25 Leave_PROTON [cytosol] + 0.25 Leave_Pi [cytosol]

73. Leave_R_DELTA3-ISOPENTENYL-PP_pc
   0.25 Leave_ATP [cytosol] + Leave_DELTA3-ISOPENTENYL-PP [compartment p] -> 0.25 Leave_ADP [cytosol] + Leave_DELTA3-ISOPENTENYL-PP [cytosol] + 0.25 Leave_PROTON [cytosol] + 0.25 Leave_Pi [cytosol]

74. Leave_R_DELTA3-ISOPENTENYL-PP_cx
   0.25 Leave_ATP [cytosol] + Leave_DELTA3-ISOPENTENYL-PP [cytosol] -> 0.25 Leave_ADP [cytosol] + Leave_DELTA3-ISOPENTENYL-PP [compartment x] + 0.25 Leave_PROTON [cytosol] + 0.25 Leave_Pi [cytosol]

75. Leave_R_DELTA3-ISOPENTENYL-PP_xc
   0.25 Leave_ATP [cytosol] + Leave_DELTA3-ISOPENTENYL-PP [compartment x] -> 0.25 Leave_ADP [cytosol] + Leave_DELTA3-ISOPENTENYL-PP [cytosol] + 0.25 Leave_PROTON [cytosol] + 0.25 Leave_Pi [cytosol]

76. Leave_R_DI-H-OROTATE_cp
   0.25 Leave_ATP [cytosol] + Leave_DI-H-OROTATE [cytosol] -> 0.25 Leave_ADP [cytosol] + Leave_DI-H-OROTATE [compartment p] + 0.25 Leave_PROTON [cytosol] + 0.25 Leave_Pi [cytosol]

77. Leave_R_DI-H-OROTATE_pc
   0.25 Leave_ATP [cytosol] + Leave_DI-H-OROTATE [compartment p] -> 0.25 Leave_ADP [cytosol] + Leave_DI-H-OROTATE [cytosol] + 0.25 Leave_PROTON [cytosol] + 0.25 Leave_Pi [cytosol]

78. Leave_R_DUMP_cm
   0.25 Leave_ATP [cytosol] + Leave_DUMP [cytosol] -> 0.25 Leave_ADP [cytosol] + Leave_DUMP [mitochondrion] + 0.25 Leave_PROTON [cytosol] + 0.25 Leave_Pi [cytosol]

79. Leave_R_DUMP_mc
   0.25 Leave_ATP [cytosol] + Leave_DUMP [mitochondrion] -> 0.25 Leave_ADP [cytosol] + Leave_DUMP [cytosol] + 0.25 Leave_PROTON [cytosol] + 0.25 Leave_Pi [cytosol]

80. Leave_R_FORMATE_cp
   0.25 Leave_ATP [cytosol] + Leave_FORMATE [cytosol] -> 0.25 Leave_ADP [cytosol] + Leave_FORMATE [compartment p] + 0.25 Leave_PROTON [cytosol] + 0.25 Leave_Pi [cytosol]

81. Leave_R_FORMATE_pc
   0.25 Leave_ATP [cytosol] + Leave_FORMATE [compartment p] -> 0.25 Leave_ADP [cytosol] + Leave_FORMATE [cytosol] + 0.25 Leave_PROTON [cytosol] + 0.25 Leave_Pi [cytosol]

82. Leave_R_FUM_cp
   0.25 Leave_ATP [cytosol] + Leave_FUM [cytosol] -> 0.25 Leave_ADP [cytosol] + Leave_FUM [compartment p] + 0.25 Leave_PROTON [cytosol] + 0.25 Leave_Pi [cytosol]

83. Leave_R_FUM_pc
   0.25 Leave_ATP [cytosol] + Leave_FUM [compartment p] -> 0.25 Leave_ADP [cytosol] + Leave_FUM [cytosol] + 0.25 Leave_PROTON [cytosol] + 0.25 Leave_Pi [cytosol]

84. Leave_R_GLT_cx
   0.25 Leave_ATP [cytosol] + Leave_GLT [cytosol] -> 0.25 Leave_ADP [cytosol] + Leave_GLT [compartment x] + 0.25 Leave_PROTON [cytosol] + 0.25 Leave_Pi [cytosol]

85. Leave_R_GLT_xc
   0.25 Leave_ATP [cytosol] + Leave_GLT [compartment x] -> 0.25 Leave_ADP [cytosol] + Leave_GLT [cytosol] + 0.25 Leave_PROTON [cytosol] + 0.25 Leave_Pi [cytosol]

86. Leave_R_GLYCERATE_cp
   0.25 Leave_ATP [cytosol] + Leave_GLYCERATE [cytosol] -> 0.25 Leave_ADP [cytosol] + Leave_GLYCERATE [compartment p] + 0.25 Leave_PROTON [cytosol] + 0.25 Leave_Pi [cytosol]

87. Leave_R_GLYCERATE_pc
   0.25 Leave_ATP [cytosol] + Leave_GLYCERATE [compartment p] -> 0.25 Leave_ADP [cytosol] + Leave_GLYCERATE [cytosol] + 0.25 Leave_PROTON [cytosol] + 0.25 Leave_Pi [cytosol]

88. Leave_R_Glycerate_cx
   0.25 Leave_ATP [cytosol] + Leave_GLYCERATE [cytosol] -> 0.25 Leave_ADP [cytosol] + Leave_GLYCERATE [compartment x] + 0.25 Leave_PROTON [cytosol] + 0.25 Leave_Pi [cytosol]

89. Leave_R_Glycerate_xc
   0.25 Leave_ATP [cytosol] + Leave_GLYCERATE [compartment x] -> 0.25 Leave_ADP [cytosol] + Leave_GLYCERATE [cytosol] + 0.25 Leave_PROTON [cytosol] + 0.25 Leave_Pi [cytosol]

90. Leave_R_GLYOX_cp
   0.25 Leave_ATP [cytosol] + Leave_GLYOX [cytosol] -> 0.25 Leave_ADP [cytosol] + Leave_GLYOX [compartment p] + 0.25 Leave_PROTON [cytosol] + 0.25 Leave_Pi [cytosol]

91. Leave_R_GLYOX_pc
   0.25 Leave_ATP [cytosol] + Leave_GLYOX [compartment p] -> 0.25 Leave_ADP [cytosol] + Leave_GLYOX [cytosol] + 0.25 Leave_PROTON [cytosol] + 0.25 Leave_Pi [cytosol]

92. Leave_R_GLYOX_cx
   0.25 Leave_ATP [cytosol] + Leave_GLYOX [cytosol] -> 0.25 Leave_ADP [cytosol] + Leave_GLYOX [compartment x] + 0.25 Leave_PROTON [cytosol] + 0.25 Leave_Pi [cytosol]

93. Leave_R_GLYOX_xc
   0.25 Leave_ATP [cytosol] + Leave_GLYOX [compartment x] -> 0.25 Leave_ADP [cytosol] + Leave_GLYOX [cytosol] + 0.25 Leave_PROTON [cytosol] + 0.25 Leave_Pi [cytosol]

94. Leave_R_PRO_mc
   0.25 Leave_ATP [cytosol] + Leave_PRO [mitochondrion] -> 0.25 Leave_ADP [cytosol] + 0.25 Leave_PROTON [cytosol] + Leave_PRO [cytosol] + 0.25 Leave_Pi [cytosol]

95. Leave_R_PRO_cp
   0.25 Leave_ATP [cytosol] + Leave_PRO [cytosol] -> 0.25 Leave_ADP [cytosol] + 0.25 Leave_PROTON [cytosol] + Leave_PRO [compartment p] + 0.25 Leave_Pi [cytosol]

96. Leave_R_PRO_pc
   0.25 Leave_ATP [cytosol] + Leave_PRO [compartment p] -> 0.25 Leave_ADP [cytosol] + 0.25 Leave_PROTON [cytosol] + Leave_PRO [cytosol] + 0.25 Leave_Pi [cytosol]

97. Leave_R_ASCORBATE_CPD-330_mc
   Leave_ASCORBATE [mitochondrion] + Leave_CPD-330 [cytosol] <-> Leave_ASCORBATE [cytosol] + Leave_CPD-330 [mitochondrion]

98. Leave_R_CO2_mc
   Leave_CARBON-DIOXIDE [mitochondrion] <-> Leave_CARBON-DIOXIDE [cytosol]

99. Leave_R_CO2_pc
   Leave_CARBON-DIOXIDE [compartment p] <-> Leave_CARBON-DIOXIDE [cytosol]

100. Leave_R_CO2_xc
   Leave_CARBON-DIOXIDE [compartment x] <-> Leave_CARBON-DIOXIDE [cytosol]

101. Leave_R_GAP_3PGA_pc
   Leave_G3P [cytosol] + Leave_GAP [compartment p] <-> Leave_G3P [compartment p] + Leave_GAP [cytosol]

102. Leave_R_GLUTACONYL-COA_CO-A_mc
   Leave_CO-A [cytosol] + Leave_GLUTACONYL-COA [mitochondrion] <-> Leave_CO-A [mitochondrion] + Leave_GLUTACONYL-COA [cytosol]

103. Leave_R_GLUTACONYL-COA_CO-A_xc
   Leave_CO-A [cytosol] + Leave_GLUTACONYL-COA [compartment x] <-> Leave_CO-A [compartment x] + Leave_GLUTACONYL-COA [cytosol]

104. Leave_R_H2O_pc
   Leave_WATER [compartment p] <-> Leave_WATER [cytosol]

105. Leave_R_H2O_xc
   Leave_WATER [compartment x] <-> Leave_WATER [cytosol]

106. Leave_R_O2_mc
   Leave_OXYGEN-MOLECULE [mitochondrion] <-> Leave_OXYGEN-MOLECULE [cytosol]

107. Leave_R_O2_pc
   Leave_OXYGEN-MOLECULE [compartment p] <-> Leave_OXYGEN-MOLECULE [cytosol]

108. Leave_R_O2_xc
   Leave_OXYGEN-MOLECULE [compartment x] <-> Leave_OXYGEN-MOLECULE [cytosol]

109. Leave_R_SAM_SHAC_pc
   Leave_ADENOSYL-HOMO-CYS [cytosol] + Leave_S-ADENOSYLMETHIONINE [compartment p] <-> Leave_ADENOSYL-HOMO-CYS [compartment p] + Leave_S-ADENOSYLMETHIONINE [cytosol]

110. Leave_R_UBIQUINONE_UBIQUINOL_mc
   Leave_Ubiquinols [cytosol] + Leave_Ubiquinones [mitochondrion] <-> Leave_Ubiquinols [mitochondrion] + Leave_Ubiquinones [cytosol]

111. Root_R_2KG-2K-ADIPATE_mc
   Root_2-KETOGLUTARATE [mitochondrion] + Root_2K-ADIPATE [cytosol] <-> Root_2-KETOGLUTARATE [cytosol] + Root_2K-ADIPATE [mitochondrion]

112. Root_R_2KG_CIT_mc
   Root_2-KETOGLUTARATE [mitochondrion] + Root_CIT [cytosol] + Root_PROTON [cytosol] <-> Root_2-KETOGLUTARATE [cytosol] + Root_CIT [mitochondrion] + Root_PROTON [mitochondrion]

113. Root_R_2KG_MAL_pc
   Root_2-KETOGLUTARATE [compartment p] + Root_MAL [cytosol] <-> Root_2-KETOGLUTARATE [cytosol] + Root_MAL [compartment p]

114. Root_R_2-KETOGLUTARATE_cx
   Root_2-KETOGLUTARATE [cytosol] + 0.25 Root_ATP [cytosol] -> Root_2-KETOGLUTARATE [compartment x] + 0.25 Root_ADP [cytosol] + 0.25 Root_PROTON [cytosol] + 0.25 Root_Pi [cytosol]

115. Root_R_2-KETOGLUTARATE_xc
   Root_2-KETOGLUTARATE [compartment x] + 0.25 Root_ATP [cytosol] -> Root_2-KETOGLUTARATE [cytosol] + 0.25 Root_ADP [cytosol] + 0.25 Root_PROTON [cytosol] + 0.25 Root_Pi [cytosol]

116. Root_R_ATP_ADP_Pi_pc
   Root_ADP [cytosol] + Root_ATP [compartment p] + Root_Pi [cytosol] <-> Root_ADP [compartment p] + Root_ATP [cytosol] + Root_Pi [compartment p]

117. Root_R_AMP_ATP_xc
   Root_AMP [compartment x] + Root_ATP [cytosol] <-> Root_AMP [cytosol] + Root_ATP [compartment x]

118. Root_R_ATP_AMP_mc
   Root_AMP [cytosol] + Root_ATP [mitochondrion] <-> Root_AMP [mitochondrion] + Root_ATP [cytosol]

119. Root_R_ATP_ADP_mc
   Root_ADP [cytosol] + Root_ATP [mitochondrion] <-> Root_ADP [mitochondrion] + Root_ATP [cytosol]

120. Root_R_ATP_ADP_xc
   Root_ADP [cytosol] + Root_ATP [compartment x] <-> Root_ADP [compartment x] + Root_ATP [cytosol]

121. Root_R_10-FORMYL-THF_cp
   Root_10-FORMYL-THF [cytosol] + 0.25 Root_ATP [cytosol] -> Root_10-FORMYL-THF [compartment p] + 0.25 Root_ADP [cytosol] + 0.25 Root_PROTON [cytosol] + 0.25 Root_Pi [cytosol]

122. Root_R_10-FORMYL-THF_pc
   Root_10-FORMYL-THF [compartment p] + 0.25 Root_ATP [cytosol] -> Root_10-FORMYL-THF [cytosol] + 0.25 Root_ADP [cytosol] + 0.25 Root_PROTON [cytosol] + 0.25 Root_Pi [cytosol]

123. Root_R_MAL_CIT_mc
   Root_CIT [cytosol] + Root_MAL [mitochondrion] + Root_PROTON [cytosol] <-> Root_CIT [mitochondrion] + Root_MAL [cytosol] + Root_PROTON [mitochondrion]

124. Root_R_CIT_ACONITATE_mc
   Root_CIS-ACONITATE [cytosol] + Root_CIT [mitochondrion] <-> Root_CIS-ACONITATE [mitochondrion] + Root_CIT [cytosol]

125. Root_R_OAA_ACONITATE_mc
   Root_CIS-ACONITATE [cytosol] + Root_OXALACETIC_ACID [mitochondrion] + Root_PROTON [cytosol] <-> Root_CIS-ACONITATE [mitochondrion] + Root_OXALACETIC_ACID [cytosol] + Root_PROTON [mitochondrion]

126. Root_R_OAA_Pi_mc
   Root_OXALACETIC_ACID [mitochondrion] + Root_Pi [cytosol] <-> Root_OXALACETIC_ACID [cytosol] + Root_Pi [mitochondrion]

127. Root_R_OAA_SUC_mc
   Root_OXALACETIC_ACID [mitochondrion] + Root_SUC [cytosol] <-> Root_OXALACETIC_ACID [cytosol] + Root_SUC [mitochondrion]

128. Root_R_OAA_cx
   0.25 Root_ATP [cytosol] + Root_OXALACETIC_ACID [cytosol] -> 0.25 Root_ADP [cytosol] + Root_OXALACETIC_ACID [compartment x] + 0.25 Root_PROTON [cytosol] + 0.25 Root_Pi [cytosol]

129. Root_R_OAA_xc
   0.25 Root_ATP [cytosol] + Root_OXALACETIC_ACID [compartment x] -> 0.25 Root_ADP [cytosol] + Root_OXALACETIC_ACID [cytosol] + 0.25 Root_PROTON [cytosol] + 0.25 Root_Pi [cytosol]

130. Root_R_Pi_H+_pc
   Root_PROTON [compartment p] + Root_Pi [compartment p] <-> Root_PROTON [cytosol] + Root_Pi [cytosol]

131. Root_R_SUC_CIT_mc
   Root_CIT [cytosol] + Root_PROTON [cytosol] + Root_SUC [mitochondrion] <-> Root_CIT [mitochondrion] + Root_PROTON [mitochondrion] + Root_SUC [cytosol]

132. Root_R_PROTON_mc
   0.25 Root_ATP [cytosol] + Root_PROTON [mitochondrion] -> 0.25 Root_ADP [cytosol] + 1.25 Root_PROTON [cytosol] + 0.25 Root_Pi [cytosol]

133. Root_R_PROTON_cm
   0.25 Root_ATP [cytosol] + 0.75 Root_PROTON [cytosol] -> 0.25 Root_ADP [cytosol] + Root_PROTON [mitochondrion] + 0.25 Root_Pi [cytosol]

134. Root_R_G6P_Pi_pc
   Root_GLC-6-P [compartment p] + Root_Pi [cytosol] <-> Root_GLC-6-P [cytosol] + Root_Pi [compartment p]

135. Root_R_GAP_Pi_pc
   Root_GAP [compartment p] + Root_Pi [cytosol] <-> Root_GAP [cytosol] + Root_Pi [compartment p]

136. Root_R_PEP_Pi_pc
   Root_PHOSPHO-ENOL-PYRUVATE [compartment p] + Root_Pi [cytosol] <-> Root_PHOSPHO-ENOL-PYRUVATE [cytosol] + Root_Pi [compartment p]

137. Root_R_X5P_Pi_pc
   Root_Pi [cytosol] + Root_XYLULOSE-5-PHOSPHATE [compartment p] <-> Root_Pi [compartment p] + Root_XYLULOSE-5-PHOSPHATE [cytosol]

138. Root_R_MAL_Pi_mc
   Root_MAL [mitochondrion] + Root_Pi [cytosol] <-> Root_MAL [cytosol] + Root_Pi [mitochondrion]

139. Root_R_GLT_MAL_pc
   Root_GLT [compartment p] + Root_MAL [cytosol] <-> Root_GLT [cytosol] + Root_MAL [compartment p]

140. Root_R_GLN_GLU_mc
   Root_GLN [mitochondrion] + Root_GLT [cytosol] <-> Root_GLN [cytosol] + Root_GLT [mitochondrion]

141. Root_R_GLN_GLU_pc
   Root_GLN [compartment p] + Root_GLT [cytosol] <-> Root_GLN [cytosol] + Root_GLT [compartment p]

142. Root_R_L-ASPARTATE_GLU_mc
   Root_GLT [cytosol] + Root_L-ASPARTATE [mitochondrion] <-> Root_GLT [mitochondrion] + Root_L-ASPARTATE [cytosol]

143. Root_R_L-ASPARTATE_cp
   0.25 Root_ATP [cytosol] + Root_L-ASPARTATE [cytosol] -> 0.25 Root_ADP [cytosol] + Root_L-ASPARTATE [compartment p] + 0.25 Root_PROTON [cytosol] + 0.25 Root_Pi [cytosol]

144. Root_R_L-ASPARTATE_pc
   0.25 Root_ATP [cytosol] + Root_L-ASPARTATE [compartment p] -> 0.25 Root_ADP [cytosol] + Root_L-ASPARTATE [cytosol] + 0.25 Root_PROTON [cytosol] + 0.25 Root_Pi [cytosol]

145. Root_R_L-ASPARTATE_cx
   0.25 Root_ATP [cytosol] + Root_L-ASPARTATE [cytosol] -> 0.25 Root_ADP [cytosol] + Root_L-ASPARTATE [compartment x] + 0.25 Root_PROTON [cytosol] + 0.25 Root_Pi [cytosol]

146. Root_R_L-ASPARTATE_xc
   0.25 Root_ATP [cytosol] + Root_L-ASPARTATE [compartment x] -> 0.25 Root_ADP [cytosol] + Root_L-ASPARTATE [cytosol] + 0.25 Root_PROTON [cytosol] + 0.25 Root_Pi [cytosol]

147. Root_R_PROTON_cp
   0.25 Root_ATP [cytosol] + 0.75 Root_PROTON [cytosol] -> 0.25 Root_ADP [cytosol] + Root_PROTON [compartment p] + 0.25 Root_Pi [cytosol]

148. Root_R_PROTON_pc
   0.25 Root_ATP [cytosol] + Root_PROTON [compartment p] -> 0.25 Root_ADP [cytosol] + 1.25 Root_PROTON [cytosol] + 0.25 Root_Pi [cytosol]

149. Root_R_PROTON_cx
   0.25 Root_ATP [cytosol] + 0.75 Root_PROTON [cytosol] -> 0.25 Root_ADP [cytosol] + Root_PROTON [compartment x] + 0.25 Root_Pi [cytosol]

150. Root_R_PROTON_xc
   0.25 Root_ATP [cytosol] + Root_PROTON [compartment x] -> 0.25 Root_ADP [cytosol] + 1.25 Root_PROTON [cytosol] + 0.25 Root_Pi [cytosol]

151. Root_R_Pi_H+_cm
   0.25 Root_ATP [cytosol] + 0.75 Root_Pi [cytosol] -> 0.25 Root_ADP [cytosol] + 0.25 Root_PROTON [cytosol] + Root_Pi [mitochondrion]

152. Root_R_Pi_H+_mc
   0.25 Root_ATP [cytosol] + Root_Pi [mitochondrion] -> 0.25 Root_ADP [cytosol] + 0.25 Root_PROTON [cytosol] + 1.25 Root_Pi [cytosol]

153. Root_R_Pi_cx
   0.25 Root_ATP [cytosol] + 0.75 Root_Pi [cytosol] -> 0.25 Root_ADP [cytosol] + 0.25 Root_PROTON [cytosol] + Root_Pi [compartment x]

154. Root_R_Pi_xc
   0.25 Root_ATP [cytosol] + Root_Pi [compartment x] -> 0.25 Root_ADP [cytosol] + 0.25 Root_PROTON [cytosol] + 1.25 Root_Pi [cytosol]

155. Root_R_GLT_cx
   0.25 Root_ATP [cytosol] + Root_GLT [cytosol] -> 0.25 Root_ADP [cytosol] + Root_GLT [compartment x] + 0.25 Root_PROTON [cytosol] + 0.25 Root_Pi [cytosol]

156. Root_R_GLT_xc
   0.25 Root_ATP [cytosol] + Root_GLT [compartment x] -> 0.25 Root_ADP [cytosol] + Root_GLT [cytosol] + 0.25 Root_PROTON [cytosol] + 0.25 Root_Pi [cytosol]

157. Root_R_MAL_cx
   0.25 Root_ATP [cytosol] + Root_MAL [cytosol] -> 0.25 Root_ADP [cytosol] + Root_MAL [compartment x] + 0.25 Root_PROTON [cytosol] + 0.25 Root_Pi [cytosol]

158. Root_R_MAL_xc
   0.25 Root_ATP [cytosol] + Root_MAL [compartment x] -> 0.25 Root_ADP [cytosol] + Root_MAL [cytosol] + 0.25 Root_PROTON [cytosol] + 0.25 Root_Pi [cytosol]

159. Root_R_SUC_FUM_mc
   Root_FUM [cytosol] + Root_SUC [mitochondrion] <-> Root_FUM [mitochondrion] + Root_SUC [cytosol]

160. Root_R_2KETOBUTYRYL-TRANS_cm
   Root_3-KETOBUTYRATE [cytosol] + 0.25 Root_ATP [cytosol] -> Root_3-KETOBUTYRATE [mitochondrion] + 0.25 Root_ADP [cytosol] + 0.25 Root_PROTON [cytosol] + 0.25 Root_Pi [cytosol]

161. Root_R_2KETOBUTYRYL-TRANS_mc
   Root_3-KETOBUTYRATE [mitochondrion] + 0.25 Root_ATP [cytosol] -> Root_3-KETOBUTYRATE [cytosol] + 0.25 Root_ADP [cytosol] + 0.25 Root_PROTON [cytosol] + 0.25 Root_Pi [cytosol]

162. Root_R_2OXOBUT-TRANS_cp
   Root_2-OXOBUTANOATE [cytosol] + 0.25 Root_ATP [cytosol] -> Root_2-OXOBUTANOATE [compartment p] + 0.25 Root_ADP [cytosol] + 0.25 Root_PROTON [cytosol] + 0.25 Root_Pi [cytosol]

163. Root_R_2OXOBUT-TRANS_pc
   Root_2-OXOBUTANOATE [compartment p] + 0.25 Root_ATP [cytosol] -> Root_2-OXOBUTANOATE [cytosol] + 0.25 Root_ADP [cytosol] + 0.25 Root_PROTON [cytosol] + 0.25 Root_Pi [cytosol]

164. Root_R_4-AMINO-BUTYRATE_cm
   Root_4-AMINO-BUTYRATE [cytosol] + 0.25 Root_ATP [cytosol] -> Root_4-AMINO-BUTYRATE [mitochondrion] + 0.25 Root_ADP [cytosol] + 0.25 Root_PROTON [cytosol] + 0.25 Root_Pi [cytosol]

165. Root_R_4-AMINO-BUTYRATE_mc
   Root_4-AMINO-BUTYRATE [mitochondrion] + 0.25 Root_ATP [cytosol] -> Root_4-AMINO-BUTYRATE [cytosol] + 0.25 Root_ADP [cytosol] + 0.25 Root_PROTON [cytosol] + 0.25 Root_Pi [cytosol]

166. Root_R_5-METHYL-THF_cp
   Root_5-METHYL-THF [cytosol] + 0.25 Root_ATP [cytosol] -> Root_5-METHYL-THF [compartment p] + 0.25 Root_ADP [cytosol] + 0.25 Root_PROTON [cytosol] + 0.25 Root_Pi [cytosol]

167. Root_R_5-METHYL-THF_pc
   Root_5-METHYL-THF [compartment p] + 0.25 Root_ATP [cytosol] -> Root_5-METHYL-THF [cytosol] + 0.25 Root_ADP [cytosol] + 0.25 Root_PROTON [cytosol] + 0.25 Root_Pi [cytosol]

168. Root_R_ACETALD_cm
   Root_ACETALD [cytosol] + 0.25 Root_ATP [cytosol] -> Root_ACETALD [mitochondrion] + 0.25 Root_ADP [cytosol] + 0.25 Root_PROTON [cytosol] + 0.25 Root_Pi [cytosol]

169. Root_R_ACETALD_mc
   Root_ACETALD [mitochondrion] + 0.25 Root_ATP [cytosol] -> Root_ACETALD [cytosol] + 0.25 Root_ADP [cytosol] + 0.25 Root_PROTON [cytosol] + 0.25 Root_Pi [cytosol]

170. Root_R_ACET_cm
   Root_ACET [cytosol] + 0.25 Root_ATP [cytosol] -> Root_ACET [mitochondrion] + 0.25 Root_ADP [cytosol] + 0.25 Root_PROTON [cytosol] + 0.25 Root_Pi [cytosol]

171. Root_R_ACET_mc
   Root_ACET [mitochondrion] + 0.25 Root_ATP [cytosol] -> Root_ACET [cytosol] + 0.25 Root_ADP [cytosol] + 0.25 Root_PROTON [cytosol] + 0.25 Root_Pi [cytosol]

172. Root_R_ACET_cp
   Root_ACET [cytosol] + 0.25 Root_ATP [cytosol] -> Root_ACET [compartment p] + 0.25 Root_ADP [cytosol] + 0.25 Root_PROTON [cytosol] + 0.25 Root_Pi [cytosol]

173. Root_R_ACET_pc
   Root_ACET [compartment p] + 0.25 Root_ATP [cytosol] -> Root_ACET [cytosol] + 0.25 Root_ADP [cytosol] + 0.25 Root_PROTON [cytosol] + 0.25 Root_Pi [cytosol]

174. Root_R_ACET_cx
   Root_ACET [cytosol] + 0.25 Root_ATP [cytosol] -> Root_ACET [compartment x] + 0.25 Root_ADP [cytosol] + 0.25 Root_PROTON [cytosol] + 0.25 Root_Pi [cytosol]

175. Root_R_ACET_xc
   Root_ACET [compartment x] + 0.25 Root_ATP [cytosol] -> Root_ACET [cytosol] + 0.25 Root_ADP [cytosol] + 0.25 Root_PROTON [cytosol] + 0.25 Root_Pi [cytosol]

176. Root_R_AMINO-OH-HYDROXYMETHYL-DIHYDROPTERIDINE_cm
   Root_AMINO-OH-HYDROXYMETHYL-DIHYDROPTERIDINE [cytosol] + 0.25 Root_ATP [cytosol] -> 0.25 Root_ADP [cytosol] + Root_AMINO-OH-HYDROXYMETHYL-DIHYDROPTERIDINE [mitochondrion] + 0.25 Root_PROTON [cytosol] + 0.25 Root_Pi [cytosol]

177. Root_R_AMINO-OH-HYDROXYMETHYL-DIHYDROPTERIDINE_mc
   Root_AMINO-OH-HYDROXYMETHYL-DIHYDROPTERIDINE [mitochondrion] + 0.25 Root_ATP [cytosol] -> 0.25 Root_ADP [cytosol] + Root_AMINO-OH-HYDROXYMETHYL-DIHYDROPTERIDINE [cytosol] + 0.25 Root_PROTON [cytosol] + 0.25 Root_Pi [cytosol]

178. Root_R_AMP_cp
   Root_AMP [cytosol] + 0.25 Root_ATP [cytosol] -> 0.25 Root_ADP [cytosol] + Root_AMP [compartment p] + 0.25 Root_PROTON [cytosol] + 0.25 Root_Pi [cytosol]

179. Root_R_AMP_pc
   Root_AMP [compartment p] + 0.25 Root_ATP [cytosol] -> 0.25 Root_ADP [cytosol] + Root_AMP [cytosol] + 0.25 Root_PROTON [cytosol] + 0.25 Root_Pi [cytosol]